Organism: Bacteroides fragilis 638R
Category: Metabolite Pathway / Metabolic
Propagated by homology from SMP0000993

## Summary
The pathway starts with a 3-phosphoglyceric acid interacting with an NAD driven D-3-phosphoglycerate dehydrogenase / α-ketoglutarate reductase resulting in an NADH, a hydrogen ion and a phosphohydroxypyruvic acid. This compound then interacts with an L-glutamic acid through a 3-phosphoserine aminotransferase / phosphohydroxythreonine aminotransferase resulting in a oxoglutaric acid and a DL-D-phosphoserine. The latter compound then interacts with a water molecule through a phosphoserine phosphatase resulting in a phosphate and an L-serine. The L-serine interacts with an acetyl-coa through a serine acetyltransferase resulting in a release of a Coenzyme A and a O-Acetylserine. The O-acetylserine then interacts with a hydrogen sulfide through a O-acetylserine sulfhydrylase A resulting in an acetic acid, a hydrogen ion and an L-cysteine

Pathway: Secondary Metabolites: Cysteine Biosynthesis from Serine (SMP0463177)